Pathway: Fatty acid degradation - Bartonella henselae BM1374163
KEGG pathway bhn00071
Organism: Bartonella henselae BM1374163 (Prokaryotes > Bacteria > Alphaproteobacteria > Bartonella)
Genes are placed on KEGG's reference pathway by orthology. The organism may not use every step.
Only part of this genome's gene assignments is listed here.
Class: Metabolism > Lipid metabolism

[Reactions]
  Aldehyde <=> Fatty acid. Aldehyde + NAD+ + H2O <=> Fatty acid + NADH + H+ (R00631, EC 1.2.1.3). Catalysed by aldehyde dehydrogenase (NAD+): aldA (PRJBM_00388).
